Fructose and mannose metabolism in an organism or community that the file does not name
Subsystem of SRR9221904.asm1 (Gibbons-Lab/2021_microbiome_course_data), a genome-scale metabolic model of an organism or community that the file does not name. It holds 9 reactions and 8 genes.
The model file names no subsystems; reactions are grouped by the subsystem or pathway that their identifiers have in BiGG, VMH, KEGG or MetaCyc, so a group may be only a fragment of its pathway.

1. A6PAG
   ATP + D-Galactose → ADP + D-Galactose 6-phosphate + H+  (cytosol)
   Genes: k79_72_24

2. A6PAG2
   ATP + Beta D-Galactose → ADP + D-Galactose 6-phosphate + H+  (cytosol)
   Genes: k79_72_24

3. ABFPT2
   ATP + Beta-D-fructose → ADP + D-Fructose 6-phosphate + H+  (cytosol)

4. CD6P
   CTP + D-Fructose 6-phosphate → CDP + D-Fructose 1,6-bisphosphate + H+  (cytosol)
   Genes: k79_72_84

5. ID6P
   D-Fructose 6-phosphate + ITP → D-Fructose 1,6-bisphosphate + H+ + IDP  (cytosol)
   Genes: k79_72_84

6. UTP:D-fructose-6-phosphate 1-phosphotransferase EC:2.7.1.11 (r0191)
   D-Fructose 6-phosphate + UTP → D-Fructose 1,6-bisphosphate + H+ + UDP  (cytosol)
   Genes: k79_72_84
   MetaNetX MNXR105312

7. D Fructose 1 phosphate D glyceraldehyde 3 phosphate lyase (FBA2), EC 4.1.2.13
   D-Fructose 1-phosphate ⇌ Dihydroxyacetone phosphate + D-Glyceraldehyde  (cytosol)
   Genes: k79_70_13 or k79_75_23
   Rhea 30851, 30852; KEGG R02568; MetaNetX MNXR99460

8. Mannose 1 phosphate guanylyltransferase (MAN1PT), EC 2.7.7.13
   GTP + H+ + D-Mannose 1-phosphate → GDP-D-mannose + Diphosphate  (cytosol)
   Genes: k79_33_2 or k79_33_8 or k79_40_19
   Rhea 15229, 15230; KEGG R00885; MetaNetX MNXR101375

9. D sorbitol dehydrogenase  D fructose producing (SBTD_D2), EC 1.1.1.14, 1.1.1.15
   Nicotinamide adenine dinucleotide + D-Sorbitol → D-Fructose + H+ + Nicotinamide adenine dinucleotide - reduced  (cytosol)
   Genes: k79_25_50
   Rhea 33031, 33032; KEGG R00875; MetaNetX MNXR104283

Genes: k79_72_24, k79_72_84, k79_70_13, k79_75_23, k79_33_2, k79_33_8, k79_40_19, k79_25_50